SAG_AB141P03_SEED_model (celawson87/reverseEcology): Histidine metabolism
Organism: an organism or community that the file does not name
6 reactions and 7 genes.
The model file names no subsystems; reactions are grouped by the subsystem or pathway that their identifiers have in BiGG, VMH, KEGG or MetaCyc, so a group may be only a fragment of its pathway.

reaction | equation | compartment | EC | gene rule | PMID
Imidazole acetaldehyde:NAD+ oxidoreductase | Imidazole acetaldehyde + H2O + NAD -> 2 H+ + NADH + 4-Imidazoleacetate | cytosol_0 | 1.2.1.3 | kb|g.236179.CDS.449 or kb|g.236179.CDS.450 | -
4-imidazolone-5-propanoate amidohydrolase | H2O + 4-Imidazolone-5-propanoate -> N-Formimino-L-glutamate | cytosol_0 | 3.5.2.7 | kb|g.236179.CDS.141 | -
N-Formimino-L-glutamate formiminohydrolase | Formamide + L-Glutamate -> N-Formimino-L-glutamate + H2O | cytosol_0 | 3.5.3.8 | kb|g.236179.CDS.143 | -
4,5-Dihydro-4-oxo-5-imidazolepropanoate hydro-lyase | 4-Imidazolone-5-propanoate <-> H2O + Urocanate | cytosol_0 | 4.2.1.49 | kb|g.236179.CDS.140 | -
L-Histidine ammonia-lyase | L-Histidine -> NH3 + Urocanate | cytosol_0 | 4.3.1.3 | kb|g.236179.CDS.142 | -
1-(5-Phospho-D-ribosyl)-ATP:pyrophosphate phosphoribosyl-transferase | ATP + PRPP -> PPi + Phosphoribosyl-ATP | cytosol_0 | 2.4.2.17 | kb|g.236179.CDS.643 | -

Genes: kb|g.236179.CDS.449, kb|g.236179.CDS.450, kb|g.236179.CDS.141, kb|g.236179.CDS.143, kb|g.236179.CDS.140, kb|g.236179.CDS.142, kb|g.236179.CDS.643